One subsystem of Lactobacillus paracollinoides strain TMW 1.1995 (Tjmoutinho/Lactobacillus), a genome-scale metabolic model of Secundilactobacillus paracollinoides: 12 reactions and 15 genes.
The model file names no subsystems; reactions are grouped by the subsystem or pathway that their identifiers have in BiGG, VMH, KEGG or MetaCyc, so a group may be only a fragment of its pathway.

1. N-Ribosylnicotinamide:orthophosphate ribosyltransferase, EC 2.4.2.1
   Phosphate + N-Ribosylnicotinamide ⇌ H+ + Nicotinamide + Ribose 1-phosphate  (cytosol)
   Genes: 240427_._21_._peg_._181

2. Nicotinamide amidohydrolase, EC 3.5.1.19, 3.5.1.4
   H2O + Nicotinamide → NH3 + Niacin  (cytosol)
   Genes: 240427_._21_._peg_._1528

3. Nicotinate D-ribonucleoside:orthophosphate ribosyltransferase, EC 2.4.2.1
   Phosphate + Nicotinate D-ribonucleoside ⇌ H+ + Niacin + Ribose 1-phosphate  (cytosol)
   Genes: 240427_._21_._peg_._181

4. Nicotinate D-ribonucleotide:diphosphate phosphoribosyltransferase, EC 2.4.2.11
   PPi + Nicotinate ribonucleotide ⇌ PRPP + Niacin  (cytosol)
   Genes: 240427_._21_._peg_._268 or 240427_._21_._peg_._76

5. Nicotinate-nucleotide:pyrophosphate phosphoribosyltransferase (carboxylating), EC 2.4.2.19
   H+ + PRPP + Quinolinate → CO2 + PPi + Nicotinate ribonucleotide  (cytosol)
   Genes: 240427_._21_._peg_._642 or 240427_._21_._peg_._3167

6. ATP:nicotinamide-nucleotide adenylyltransferase, EC 2.7.7.1, 2.7.7.18
   ATP + Nicotinate ribonucleotide ⇌ PPi + Deamido-NAD  (cytosol)
   Genes: 240427_._21_._peg_._2977 or 240427_._21_._peg_._2977

7. deamido-NAD+:ammonia ligase (AMP-forming), EC 6.3.1.5, 6.3.5.1
   ATP + NH3 + Deamido-NAD → NAD + PPi + AMP + 2 H+  (cytosol)
   Genes: 240427_._21_._peg_._75

8. NADPH:NAD+ oxidoreductase (B-specific), EC 1.6.1.1, 1.6.1.2, 1.6.1.3
   NAD + NADPH ⇌ NADH + NADP  (cytosol)
   Genes: (240427_._21_._peg_._2289 or 240427_._21_._peg_._2290) or 240427_._21_._peg_._2291

9. ATP:N-ribosylnicotinamide 5'-phosphotransferase, EC 2.7.1.22
   ATP + N-Ribosylnicotinamide ⇌ ADP + H+ + Nicotinamide ribonucleotide  (cytosol)
   Genes: 240427_._21_._peg_._2549 or 240427_._21_._peg_._885

10. ATP:nicotinamide-nucleotide adenylyltransferase, EC 2.7.7.1, 2.7.7.18
   ATP + Nicotinamide ribonucleotide ⇌ NAD + PPi  (cytosol)
   Genes: 240427_._21_._peg_._2977

11. ATP:NAD+ 2'-phosphotransferase, EC 2.7.1.23
   ATP + NAD ⇌ NADP + ADP + H+  (cytosol)
   Genes: 240427_._21_._peg_._2402

12. 2,6-dihydroxypseudooxynicotinehydrolase, EC 3.7.1.-, 3.7.1.19
   H2O + 2,6-Dihydroxypseudooxynicotine ⇌ H+ + 2,6-Dihydroxypyridine + 4-Methylaminobutyrate  (cytosol)
   Genes: 240427_._21_._peg_._1736

Genes: 240427_._21_._peg_._642, 240427_._21_._peg_._3167, 240427_._21_._peg_._1528, 240427_._21_._peg_._2977, 240427_._21_._peg_._181, 240427_._21_._peg_._2289, 240427_._21_._peg_._2290, 240427_._21_._peg_._2291, 240427_._21_._peg_._268, 240427_._21_._peg_._76, 240427_._21_._peg_._2549, 240427_._21_._peg_._885, 240427_._21_._peg_._2402, 240427_._21_._peg_._1736, 240427_._21_._peg_._75

Subsystem: Nicotinate and nicotinamide metabolism